# Metabolic pathways - Sphingomonas sanxanigenens (part 9 of 9)
KEGG pathway ssan01100
Organism: Sphingomonas sanxanigenens (Prokaryotes > Bacteria > Alphaproteobacteria > Sphingomonas)
Derived from the reference map by orthology, which does not show that the pathway is active here.

Further reactions
- 1,4-beta-D-Xylan <=> D-Xylose. D-Xylose + 1,4-beta-D-Xylan <=> 1,4-beta-D-Xylan + H2O (R01433, EC 3.2.1.37). Catalysed by xylan 1,4-beta-xylosidase: NX02_00890, NX02_07530, NX02_07595, NX02_10280.
- D-Xylose <=> D-Xylonolactone. D-Xylose + NAD+ <=> D-Xylonolactone + NADH + H+ (R01429, EC 1.1.1.175). Catalysed by D-xylose 1-dehydrogenase: NX02_17670.
- D-Xylonolactone <=> D-Xylonate. D-Xylonolactone + H2O <=> D-Xylonate (R02427, EC 3.1.1.110). Catalysed by xylono-1,5-lactonase: NX02_17665.
- D-Xylonate <=> 2-Dehydro-3-deoxy-D-xylonate. D-Xylonate <=> 2-Dehydro-3-deoxy-D-xylonate + H2O (R02429, EC 4.2.1.82). Catalysed by xylonate dehydratase: NX02_01270.
- D-Xylose <=> D-Xylulose (R01432, EC 5.3.1.5). Catalysed by xylose isomerase: NX02_07140, NX02_20215.
- Cob(I)alamin <=> Cobamide coenzyme. ATP + Cob(I)alamin <=> Triphosphate + Cobamide coenzyme (R01492, EC 2.5.1.17). Catalysed by cob(I)alamin adenosyltransferase: NX02_16480; cob(I)alamin adenosyltransferase: NX02_08220.
- Pyridoxal <=> Pyridoxamine. Pyridoxamine + H2O + Oxygen <=> Pyridoxal + Ammonia + Hydrogen peroxide (R01710, EC 1.4.3.5). Catalysed by pyridoxamine 5'-phosphate oxidase: NX02_27120.
- Pyridoxal <=> Pyridoxine. Pyridoxine + Oxygen <=> Pyridoxal + Hydrogen peroxide (R01711, EC 1.4.3.5). Catalysed by pyridoxamine 5'-phosphate oxidase: NX02_27120.
- (R)-S-Lactoylglutathione <=> (R)-Lactate. (R)-S-Lactoylglutathione + H2O <=> Glutathione + (R)-Lactate (R01736, EC 3.1.2.6). Catalysed by hydroxyacylglutathione hydrolase: NX02_21185, NX02_24490.
- O-Acetyl-L-homoserine <=> L-Homoserine. Acetyl-CoA + L-Homoserine <=> CoA + O-Acetyl-L-homoserine (R01776, EC 2.3.1.31). Catalysed by homoserine O-acetyltransferase/O-succinyltransferase: NX02_07505.
- Imidazole-4-acetaldehyde <=> Imidazole-4-acetate. Imidazole-4-acetaldehyde + NAD+ + H2O <=> Imidazole-4-acetate + NADH + H+ (R04065, EC 1.2.1.3). Catalysed by aldehyde dehydrogenase (NAD+): NX02_02480, NX02_22645.
- Mannitol <=> D-Mannitol 1-phosphate. D-Mannitol 1-phosphate + H2O <=> Mannitol + Orthophosphate (R02167, EC 3.1.3.22). Catalysed by mannitol-1-/sugar-/sorbitol-6-phosphatase: NX02_03675.
- Arachidonate <=> Phosphatidylcholine. Phosphatidylcholine + H2O <=> 1-Acyl-sn-glycero-3-phosphocholine + Arachidonate (R01317, EC 3.1.1.4). Catalysed by phospholipase A1/A2: NX02_02280, NX02_02710, NX02_09160, NX02_14235, NX02_20870.
- Nicotinamide D-ribonucleotide <=> NAD+. NAD+ + H2O <=> AMP + Nicotinamide D-ribonucleotide (R00103, EC 3.6.1.22, 3.6.1.9). Catalysed by NAD+ diphosphatase: NX02_24075; nucleoside triphosphate diphosphatase: NX02_11070.
- Nicotinamide D-ribonucleotide <=> NAD+. ATP + Nicotinamide D-ribonucleotide <=> Diphosphate + NAD+ (R00137, EC 2.7.7.1, 2.7.7.18). Catalysed by nicotinate-nucleotide adenylyltransferase: NX02_25070; bifunctional NMN adenylyltransferase/nudix hydrolase: NX02_26605.
- Nicotinamide D-ribonucleotide <=> Nicotinamide. Nicotinamide D-ribonucleotide + Diphosphate <=> Nicotinamide + 5-Phospho-alpha-D-ribose 1-diphosphate (R01271, EC 2.4.2.12). Catalysed by nicotinamide phosphoribosyltransferase: NX02_26610.
- Nicotinamide D-ribonucleotide <=> Nicotinate D-ribonucleotide. Nicotinamide D-ribonucleotide + H2O <=> Nicotinate D-ribonucleotide + Ammonia (R02322, EC 3.5.1.42). Catalysed by nicotinamide-nucleotide amidase: NX02_10360.
- L-Rhamnofuranose <=> L-Rhamnono-1,4-lactone. L-Rhamnofuranose + NAD+ <=> L-Rhamnono-1,4-lactone + NADH + H+ (R03942, EC 1.1.1.173). Catalysed by L-rhamnose 1-dehydrogenase: NX02_22785.
- L-Rhamnonate <=> 2-Dehydro-3-deoxy-L-rhamnonate. L-Rhamnonate <=> 2-Dehydro-3-deoxy-L-rhamnonate + H2O (R03774, EC 4.2.1.90). Catalysed by L-rhamnonate dehydratase: NX02_22775.
- 2-Dehydro-3-deoxy-L-rhamnonate <=> 2,4-Diketo-3-deoxy-L-fuconate. 2-Dehydro-3-deoxy-L-rhamnonate + NAD+ <=> 2,4-Diketo-3-deoxy-L-fuconate + NADH + H+ (R11339, EC 1.1.1.401). Catalysed by 2-dehydro-3-deoxy-L-rhamnonate dehydrogenase (NAD+): NX02_22765.
- 2,4-Diketo-3-deoxy-L-fuconate <=> (S)-Lactate. 2,4-Diketo-3-deoxy-L-fuconate + H2O <=> (S)-Lactate + Pyruvate (R10691, EC 3.7.1.26). Catalysed by 2,4-didehydro-3-deoxy-L-rhamnonate hydrolase: NX02_22770.
- Deoxycytidine <=> Deoxyuridine. Deoxycytidine + H2O <=> Deoxyuridine + Ammonia (R02485, EC 3.5.4.5). Catalysed by cytidine deaminase: NX02_13470.
- Deoxyuridine <=> dUMP. ATP + Deoxyuridine <=> ADP + dUMP (R02099, EC 2.7.1.21). Catalysed by thymidine kinase: NX02_26990.
- Deoxyuridine <=> Uracil. Deoxyuridine + Orthophosphate <=> Uracil + 2-Deoxy-D-ribose 1-phosphate (R02484, EC 2.4.2.4). Catalysed by thymidine phosphorylase: NX02_10930, NX02_p0695.
- (R)-S-Lactoylglutathione <=> Methylglyoxal. (R)-S-Lactoylglutathione <=> Glutathione + Methylglyoxal (R02530, EC 4.4.1.5). Catalysed by lactoylglutathione lyase: NX02_24500.
- beta-D-Fructose 6-phosphate <=> alpha-D-Glucose 6-phosphate. alpha-D-Glucose 6-phosphate <=> beta-D-Fructose 6-phosphate (R02740, EC 5.3.1.9). Catalysed by glucose-6-phosphate isomerase: NX02_13330; transaldolase / glucose-6-phosphate isomerase: NX02_p0185, NX02_p1100.
- 2-Deoxy-D-ribose 5-phosphate <=> D-Glyceraldehyde 3-phosphate. 2-Deoxy-D-ribose 5-phosphate <=> D-Glyceraldehyde 3-phosphate + Acetaldehyde (R01066, EC 4.1.2.4). Catalysed by deoxyribose-phosphate aldolase: NX02_10940.
- 2-Deoxy-D-ribose 5-phosphate <=> Deoxyribose. 2-Deoxy-D-ribose 5-phosphate + ADP <=> Deoxyribose + ATP (R02750, EC 2.7.1.15). Catalysed by ribokinase: NX02_15975, NX02_20805.
- 3-Oxoacyl-[acyl-carrier protein] <=> (3R)-3-Hydroxyacyl-[acyl-carrier protein]. (3R)-3-Hydroxyacyl-[acyl-carrier protein] + NADP+ <=> 3-Oxoacyl-[acyl-carrier protein] + NADPH + H+ (R02767, EC 1.1.1.100). Catalysed by 3-oxoacyl-[acyl-carrier protein] reductase: NX02_03085, NX02_05125, NX02_07870, NX02_07885, NX02_08780, NX02_10545, NX02_11600, NX02_12315, NX02_14715, NX02_14800, NX02_18580, NX02_18585, NX02_22610, NX02_23010, NX02_26635.
- (3R)-3-Hydroxyacyl-[acyl-carrier protein] <=> trans-2,3-Dehydroacyl-[acyl-carrier protein]. (3R)-3-Hydroxyacyl-[acyl-carrier protein] <=> trans-2,3-Dehydroacyl-[acyl-carrier protein] + H2O (R10208, EC 4.2.1.59). Catalysed by 3-hydroxyacyl-[acyl-carrier-protein] dehydratase: NX02_14325.
- UDP-N-acetylmuramoyl-L-alanine <=> UDP-N-acetylmuramoyl-L-alanyl-D-glutamate. ATP + UDP-N-acetylmuramoyl-L-alanine + D-Glutamate <=> ADP + Orthophosphate + UDP-N-acetylmuramoyl-L-alanyl-D-glutamate (R02783, EC 6.3.2.9). Catalysed by UDP-N-acetylmuramoylalanine--D-glutamate ligase: NX02_00730.
- UDP-N-acetylmuramoyl-L-alanyl-gamma-D-glutamyl-L-lysine <=> UDPMurNAc(oyl-L-Ala-D-gamma-Glu-L-Lys-D-Ala-D-Ala). ATP + UDP-N-acetylmuramoyl-L-alanyl-gamma-D-glutamyl-L-lysine + D-Alanyl-D-alanine <=> ADP + Orthophosphate + UDPMurNAc(oyl-L-Ala-D-gamma-Glu-L-Lys-D-Ala-D-Ala) (R04573, EC 6.3.2.10). Catalysed by UDP-N-acetylmuramoyl-tripeptide--D-alanyl-D-alanine ligase: NX02_00720.
- UDPMurNAc(oyl-L-Ala-D-gamma-Glu-L-Lys-D-Ala-D-Ala) <=> MurAc(oyl-L-Ala-D-gamma-Glu-L-Lys-D-Ala-D-Ala)-diphospho-undecaprenol. UDPMurNAc(oyl-L-Ala-D-gamma-Glu-L-Lys-D-Ala-D-Ala) + di-trans,poly-cis-Undecaprenyl phosphate <=> UMP + MurAc(oyl-L-Ala-D-gamma-Glu-L-Lys-D-Ala-D-Ala)-diphospho-undecaprenol (R05629, EC 2.7.8.13). Catalysed by phospho-N-acetylmuramoyl-pentapeptide-transferase: NX02_00725.
- MurAc(oyl-L-Ala-D-gamma-Glu-L-Lys-D-Ala-D-Ala)-diphospho-undecaprenol <=> Undecaprenyl-diphospho-N-acetylmuramoyl-(N-acetylglucosamine)-L-alanyl-gamma-D-glutamyl-L-lysyl-D-alanyl-D-alanine. MurAc(oyl-L-Ala-D-gamma-Glu-L-Lys-D-Ala-D-Ala)-diphospho-undecaprenol + UDP-N-acetyl-alpha-D-glucosamine <=> Undecaprenyl-diphospho-N-acetylmuramoyl-(N-acetylglucosamine)-L-alanyl-gamma-D-glutamyl-L-lysyl-D-alanyl-D-alanine + UDP (R05662, EC 2.4.1.227). Catalysed by UDP-N-acetylglucosamine--N-acetylmuramyl-(pentapeptide) pyrophosphoryl-undecaprenol N-acetylglucosamine transferase: NX02_00740.
- XTP <=> Xanthosine 5'-phosphate. XTP + H2O <=> Xanthosine 5'-phosphate + Diphosphate (R02720, EC 3.6.1.66). Catalysed by XTP/dITP diphosphohydrolase: NX02_11090.
- Pantetheine <=> Pantetheine 4'-phosphate. ATP + Pantetheine <=> ADP + Pantetheine 4'-phosphate (R02971, EC 2.7.1.33). Catalysed by type III pantothenate kinase: NX02_23720.
- Reduced coenzyme F420 <=> Coenzyme F420. Coenzyme F420 + Hydrogen <=> Reduced coenzyme F420 (R03025, EC 1.12.98.1). Catalysed by coenzyme F420 hydrogenase subunit beta: NX02_24175.
- UDP-N-acetylmuramoyl-L-alanine <=> UDP-N-acetylmuramate. ATP + UDP-N-acetylmuramate + L-Alanine <=> ADP + Orthophosphate + UDP-N-acetylmuramoyl-L-alanine (R03193, EC 6.3.2.8). Catalysed by UDP-N-acetylmuramate--alanine ligase: murC (NX02_00745), NX02_24390.
- 4-Trimethylammoniobutanal <=> 4-Trimethylammoniobutanoate. 4-Trimethylammoniobutanal + NAD+ + H2O <=> 4-Trimethylammoniobutanoate + NADH + H+ (R03283, EC 1.2.1.3). Catalysed by aldehyde dehydrogenase (NAD+): NX02_02480, NX02_22645.
- 2-Carboxy-2,5-dihydro-5-oxofuran-2-acetate <=> 2-Oxo-2,3-dihydrofuran-5-acetate. 2-Carboxy-2,5-dihydro-5-oxofuran-2-acetate <=> 2-Oxo-2,3-dihydrofuran-5-acetate + CO2 (R03470, EC 4.1.1.44). Catalysed by 4-carboxymuconolactone decarboxylase: NX02_12005.
- Carbamate <=> Carbamoyl phosphate. ATP + Carbamate <=> ADP + Carbamoyl phosphate (R01395, EC 6.3.5.5). Catalysed by carbamoyl-phosphate synthase large subunit: NX02_00260; carbamoyl-phosphate synthase small subunit: NX02_00255.
- D-Allose 6-phosphate <=> D-Allulose 6-phosphate (R09030, EC 5.3.1.6). Catalysed by ribose 5-phosphate isomerase B: NX02_29655.
- L-Selenocysteine <=> L-Alanine + Hydrogen selenide. L-Selenocysteine + Reduced acceptor <=> Hydrogen selenide + L-Alanine + Acceptor (R03599, EC 4.4.1.16). Catalysed by cysteine desulfurase / selenocysteine lyase: NX02_24705.
- Linoleate <=> Phosphatidylcholine. Phosphatidylcholine + H2O <=> 1-Acyl-sn-glycero-3-phosphocholine + Linoleate (R07064, EC 3.1.1.4). Catalysed by phospholipase A1/A2: NX02_02280, NX02_02710, NX02_09160, NX02_14235, NX02_20870.
- 2-Dehydro-3-deoxy-L-fuconate <=> L-Fuconate. L-Fuconate <=> 2-Dehydro-3-deoxy-L-fuconate + H2O (R03688, EC 4.2.1.68). Catalysed by L-fuconate dehydratase: NX02_10170.
- Phylloquinone <=> Phylloquinol. Phylloquinone + NADH + H+ <=> Phylloquinol + NAD+ (R03816, EC 1.6.5.2). Catalysed by NAD(P)H dehydrogenase (quinone): NX02_09085; NAD(P)H dehydrogenase (quinone): NX02_25540; NAD(P)H dehydrogenase (quinone): NX02_18000.
- Glutaminyl-tRNA <=> L-Glutamyl-tRNA(Gln). Glutaminyl-tRNA + L-Glutamate + Orthophosphate + ADP <=> L-Glutamyl-tRNA(Gln) + L-Glutamine + ATP + H2O (R03905, EC 6.3.5.7). Catalysed by aspartyl-tRNA(Asn)/glutamyl-tRNA(Gln) amidotransferase subunit A: NX02_05030; aspartyl-tRNA(Asn)/glutamyl-tRNA(Gln) amidotransferase subunit B: gatB (NX02_05045); aspartyl-tRNA(Asn)/glutamyl-tRNA(Gln) amidotransferase subunit C: NX02_05025.
- Chloranil <=> Tetrachlorohydroquinone. Tetrachlorohydroquinone + NAD+ <=> Chloranil + NADH + H+ (R11585, EC 1.1.1.404). Catalysed by tetrachlorobenzoquinone reductase: NX02_22630.
- 3-Hydroxyisovaleryl-CoA <=> 3-Methylcrotonyl-CoA. 3-Hydroxyisovaleryl-CoA <=> 3-Methylcrotonyl-CoA + H2O (R04137, EC 4.2.1.17). Catalysed by enoyl-CoA hydratase: NX02_06410, NX02_08160.
- alpha-D-Galactosyl-(1->4)-beta-D-galactosyl-(1->4)-beta-D-glucosyl-(1<->1)-ceramide <=> Lactosylceramide. alpha-D-Galactosyl-(1->4)-beta-D-galactosyl-(1->4)-beta-D-glucosyl-(1<->1)-ceramide + H2O <=> D-Galactose + Lactosylceramide (R03618, EC 3.2.1.22). Catalysed by alpha-galactosidase: NX02_07590.
- (2S,3S)-3-Hydroxy-2-methylbutanoyl-CoA <=> 2-Methylbut-2-enoyl-CoA. (2S,3S)-3-Hydroxy-2-methylbutanoyl-CoA <=> 2-Methylbut-2-enoyl-CoA + H2O (R04204, EC 4.2.1.17). Catalysed by enoyl-CoA hydratase: NX02_06410, NX02_08160.
- 2-Methylbut-2-enoyl-CoA <=> (S)-2-Methylbutanoyl-CoA. (S)-2-Methylbutanoyl-CoA + Acceptor <=> 2-Methylbut-2-enoyl-CoA + Reduced acceptor (R03172, EC 1.3.8.7). Catalysed by acyl-CoA dehydrogenase: NX02_06280, NX02_06330, NX02_06365, NX02_17850.
- 2-Hydroxy-2-hydropyrone-4,6-dicarboxylate <=> 2-Pyrone-4,6-dicarboxylate. 2-Hydroxy-2-hydropyrone-4,6-dicarboxylate + NAD+ <=> 2-Pyrone-4,6-dicarboxylate + NADH + H+ (R04278, EC 1.1.1.312). Catalysed by 2-hydroxy-4-carboxymuconate semialdehyde hemiacetal dehydrogenase: NX02_17495.
- 2-Pyrone-4,6-dicarboxylate <=> (1E)-4-Oxobut-1-ene-1,2,4-tricarboxylate. 2-Pyrone-4,6-dicarboxylate + H2O <=> (1E)-4-Oxobut-1-ene-1,2,4-tricarboxylate (R04277, EC 3.1.1.57). Catalysed by 2-pyrone-4,6-dicarboxylate lactonase: NX02_17535.
- (1E)-4-Oxobut-1-ene-1,2,4-tricarboxylate <=> (1E,3E)-4-Hydroxybuta-1,3-diene-1,2,4-tricarboxylate (R07839, EC 5.3.2.8). Catalysed by 4-oxalomesaconate tautomerase: NX02_17530.
- 2-Hydroxy-2-hydropyrone-4,6-dicarboxylate <=> 2-Pyrone-4,6-dicarboxylate. 2-Hydroxy-2-hydropyrone-4,6-dicarboxylate + NADP+ <=> 2-Pyrone-4,6-dicarboxylate + NADPH + H+ (R04279, EC 1.1.1.312). Catalysed by 2-hydroxy-4-carboxymuconate semialdehyde hemiacetal dehydrogenase: NX02_17495.
- O-1-Alk-1-enyl-2-acyl-sn-glycero-3-phosphoethanolamine <=> 1-Alkenyl-2-acylglycerol. O-1-Alk-1-enyl-2-acyl-sn-glycero-3-phosphoethanolamine + H2O <=> 1-Alkenyl-2-acylglycerol + Ethanolamine phosphate (R07381, EC 3.1.4.3). Catalysed by phospholipase C: NX02_19790.
- 4-Carboxy-4-hydroxy-2-oxoadipate <=> (1E)-4-Oxobut-1-ene-1,2,4-tricarboxylate. 4-Carboxy-4-hydroxy-2-oxoadipate <=> (1E)-4-Oxobut-1-ene-1,2,4-tricarboxylate + H2O (R04478, EC 4.2.1.83). Catalysed by 4-oxalmesaconate hydratase: NX02_17510.
- Phenylpropanoate <=> cis-3-(Carboxy-ethyl)-3,5-cyclo-hexadiene-1,2-diol. Phenylpropanoate + Oxygen + NADH + H+ <=> cis-3-(Carboxy-ethyl)-3,5-cyclo-hexadiene-1,2-diol + NAD+ (R06782, EC 1.14.12.19). Catalysed by 3-phenylpropionate/trans-cinnamate dioxygenase ferredoxin reductase component: NX02_11185.
- 5-Hydroxyindoleacetaldehyde <=> 5-Hydroxyindoleacetate. 5-Hydroxyindoleacetaldehyde + NAD+ + H2O <=> 5-Hydroxyindoleacetate + H+ + NADH (R04903, EC 1.2.1.3). Catalysed by aldehyde dehydrogenase (NAD+): NX02_02480, NX02_22645.
- L-Selenocystathionine <=> Selenohomocysteine. L-Selenocystathionine + H2O <=> Selenohomocysteine + Ammonia + Pyruvate (R04941, EC 4.4.1.13). Catalysed by cysteine-S-conjugate beta-lyase: NX02_14020.
- Selenohomocysteine <=> L-Selenomethionine. Selenohomocysteine + 5-Methyltetrahydropteroyltri-L-glutamate <=> L-Selenomethionine + Tetrahydropteroyltri-L-glutamate (R09365, EC 2.1.1.13, 2.1.1.14). Catalysed by 5-methyltetrahydrofolate--homocysteine methyltransferase: NX02_28280, NX02_28285; 5-methyltetrahydropteroyltriglutamate--homocysteine methyltransferase: NX02_14830.
- L-Selenomethionine <=> Methaneselenol. L-Selenomethionine + H2O <=> Methaneselenol + Ammonia + 2-Oxobutanoate (R04770, EC 4.4.1.11). Catalysed by methionine-gamma-lyase: NX02_26165.
- L-Selenomethionine <=> Selenomethionyl-tRNA(Met). ATP + L-Selenomethionine + tRNA(Met) <=> AMP + Diphosphate + Selenomethionyl-tRNA(Met) (R04773, EC 6.1.1.10). Catalysed by methionyl-tRNA synthetase: NX02_12770.
- trans-3-Chloroacrylic acid <=> trans-3-Chloroallyl aldehyde. trans-3-Chloroallyl aldehyde + H2O <=> trans-3-Chloroacrylic acid + 2 H+ (R05237, EC 1.2.1.3). Catalysed by aldehyde dehydrogenase (NAD+): NX02_02480, NX02_22645.
- trans-3-Chloroallyl aldehyde <=> trans-3-Chloro-2-propene-1-ol. trans-3-Chloro-2-propene-1-ol + NAD+ <=> trans-3-Chloroallyl aldehyde + NADH + H+ (R05233, EC 1.1.1.1). Catalysed by S-(hydroxymethyl)glutathione dehydrogenase / alcohol dehydrogenase: NX02_01665, NX02_17855; alcohol dehydrogenase, propanol-preferring: NX02_01850, NX02_02220, NX02_05995, NX02_09375, NX02_09395, NX02_p0855, NX02_p1200, NX02_p1305.
- trans-3-Chloro-2-propene-1-ol <=> trans-1,3-Dichloropropene. trans-1,3-Dichloropropene + H2O <=> trans-3-Chloro-2-propene-1-ol + Hydrochloric acid (R05367, EC 3.8.1.5). Catalysed by haloalkane dehalogenase: NX02_14860.
- cis-3-Chloroacrylic acid <=> cis-3-Chloroallyl aldehyde. cis-3-Chloroallyl aldehyde + H2O <=> cis-3-Chloroacrylic acid + 2 H+ (R05238, EC 1.2.1.3). Catalysed by aldehyde dehydrogenase (NAD+): NX02_02480, NX02_22645.
- cis-3-Chloroallyl aldehyde <=> cis-3-Chloro-2-propene-1-ol. cis-3-Chloro-2-propene-1-ol + NAD+ <=> cis-3-Chloroallyl aldehyde + NADH + H+ (R05234, EC 1.1.1.1). Catalysed by S-(hydroxymethyl)glutathione dehydrogenase / alcohol dehydrogenase: NX02_01665, NX02_17855; alcohol dehydrogenase, propanol-preferring: NX02_01850, NX02_02220, NX02_05995, NX02_09375, NX02_09395, NX02_p0855, NX02_p1200, NX02_p1305.
- cis-3-Chloro-2-propene-1-ol <=> cis-1,3-Dichloropropene. cis-1,3-Dichloropropene + H2O <=> cis-3-Chloro-2-propene-1-ol + Hydrochloric acid (R05368, EC 3.8.1.5). Catalysed by haloalkane dehalogenase: NX02_14860.
- Chloroacetic acid <=> Chloroacetaldehyde. Chloroacetaldehyde + NAD+ + H2O <=> Chloroacetic acid + NADH + H+ (R05286, EC 1.2.1.3). Catalysed by aldehyde dehydrogenase (NAD+): NX02_02480, NX02_22645.
- 2-Chloroethanol <=> 1,2-Dichloroethane. 1,2-Dichloroethane + H2O <=> 2-Chloroethanol + Hydrochloric acid (R05284, EC 3.8.1.5). Catalysed by haloalkane dehalogenase: NX02_14860.
- Chloroacetic acid <=> Glycolate. Chloroacetic acid + H2O <=> Glycolate + Hydrochloric acid (R05287, EC 3.8.1.2). Catalysed by 2-haloacid dehalogenase: NX02_02610.
- Adipyl-CoA <=> 5-Carboxy-2-pentenoyl-CoA. Adipyl-CoA + FAD <=> 5-Carboxy-2-pentenoyl-CoA + FADH2 (R06943, EC 1.3.99.-). Catalysed by acyl-CoA dehydrogenase: NX02_22655.
- cis-2-Chloro-4-carboxymethylenebut-2-en-1,4-olide <=> 2-Chloromaleylacetate. cis-2-Chloro-4-carboxymethylenebut-2-en-1,4-olide + H2O <=> 2-Chloromaleylacetate (R05511, EC 3.1.1.45). Catalysed by carboxymethylenebutenolidase: NX02_25405.
- Biuret <=> Urea-1-carboxylate. Biuret + H2O <=> Urea-1-carboxylate + Ammonia (R05563, EC 3.5.1.84). Catalysed by biuret amidohydrolase: NX02_15965.
- L-Allothreonine <=> Glycine. L-Allothreonine <=> Glycine + Acetaldehyde (R06171, EC 4.1.2.48). Catalysed by threonine aldolase: NX02_11330, NX02_26005.
- (R,R)-Tartaric acid <=> 2-Hydroxy-3-oxosuccinate. (R,R)-Tartaric acid + NAD+ <=> 2-Hydroxy-3-oxosuccinate + NADH + H+ (R06180, EC 1.1.1.93). Catalysed by tartrate dehydrogenase/decarboxylase / D-malate dehydrogenase: NX02_18760.
- 1-(1-Alkenyl)-sn-glycero-3-phosphoethanolamine <=> O-1-Alk-1-enyl-2-acyl-sn-glycero-3-phosphoethanolamine. O-1-Alk-1-enyl-2-acyl-sn-glycero-3-phosphoethanolamine + H2O <=> 1-(1-Alkenyl)-sn-glycero-3-phosphoethanolamine + Carboxylate (R07379, EC 3.1.1.4). Catalysed by phospholipase A1/A2: NX02_02280, NX02_02710, NX02_09160, NX02_14235, NX02_20870.
- 4-Fluoromuconolactone <=> 2-Maleylacetate. 4-Fluoromuconolactone + H2O <=> 2-Maleylacetate + Hydrofluoric acid (R08121, EC 3.1.1.45). Catalysed by carboxymethylenebutenolidase: NX02_25405.
- Chlorophyll b <=> Chlorophyllide b. Chlorophyllide b + Phytyl diphosphate <=> Chlorophyll b + Diphosphate (R09067, EC 2.5.1.62). Catalysed by chlorophyll/bacteriochlorophyll a synthase: NX02_18315.
- Linamarin <=> Acetone cyanohydrin. Linamarin + H2O <=> Acetone cyanohydrin + beta-D-Glucose (R10040, EC 3.2.1.21). Catalysed by beta-glucosidase: NX02_01225, NX02_01230, NX02_06245, NX02_17245, NX02_18250, NX02_26545, NX02_28705; beta-glucosidase: NX02_18045.
- 2-Dehydro-3-deoxy-L-fuconate <=> 2,4-Diketo-3-deoxy-L-fuconate. 2-Dehydro-3-deoxy-L-fuconate + NAD+ <=> 2,4-Diketo-3-deoxy-L-fuconate + NADH + H+ (R10690, EC 1.1.1.434). Catalysed by 2-dehydro-3-deoxy-L-fuconate 4-dehydrogenase: NX02_08670, NX02_10165.
- Propan-2-ol <=> Acetone. Propan-2-ol + NAD+ <=> Acetone + NADH + H+ (R10703, EC 1.1.1.-). Catalysed by alcohol dehydrogenase: NX02_09415.
- L-Rhamnose <=> L-Rhamnono-1,4-lactone. L-Rhamnose + NADP+ <=> L-Rhamnono-1,4-lactone + NADPH + H+ (R10788, EC 1.1.1.377, 1.1.1.378). Catalysed by L-rhamnose 1-dehydrogenase: NX02_22785.
- (S)-2-Aminobutanoate <=> 2-Oxobutanoate. (S)-2-Aminobutanoate + 2-Oxoglutarate <=> 2-Oxobutanoate + L-Glutamate (R10991, EC 2.6.1.42). Catalysed by branched-chain amino acid aminotransferase: NX02_01165, NX02_08455.
- (S)-2-Aminobutanoate <=> gamma-L-Glutamyl-L-2-aminobutyrate. ATP + L-Glutamate + (S)-2-Aminobutanoate <=> ADP + Orthophosphate + gamma-L-Glutamyl-L-2-aminobutyrate (R10993, EC 6.3.2.2). Catalysed by glutamate---cysteine ligase: NX02_23545.
- gamma-L-Glutamyl-L-2-aminobutyrate <=> Ophthalmate. ATP + gamma-L-Glutamyl-L-2-aminobutyrate + Glycine <=> ADP + Orthophosphate + Ophthalmate (R10994, EC 6.3.2.3). Catalysed by glutathione synthase: NX02_27820.
- L-Rhamnose <=> L-Rhamnono-1,4-lactone. L-Rhamnose + NAD+ <=> L-Rhamnono-1,4-lactone + NADH + H+ (R10995, EC 1.1.1.378). Catalysed by L-rhamnose 1-dehydrogenase: NX02_22785.
- Oxamate <=> Oxalate. Oxamate + H2O <=> Oxalate + Ammonia (R11617, EC 3.5.1.126). Catalysed by oxamate amidohydrolase: NX02_01490.
- Acyl-[acyl-carrier protein] <=> Acyl phosphate. Acyl-[acyl-carrier protein] + Orthophosphate <=> Acyl phosphate + Acyl-carrier protein (R12240, EC 2.3.1.274). Catalysed by phosphate acyltransferase: NX02_25570.
- Daidzin <=> Daidzein. Daidzin + H2O <=> Daidzein + beta-D-Glucose (R13051, EC 3.2.1.21). Catalysed by beta-glucosidase: NX02_01225, NX02_01230, NX02_06245, NX02_17245, NX02_18250, NX02_26545, NX02_28705; beta-glucosidase: NX02_18045.
- beta-L-Fucopyranose <=> L-Fucono-1,5-lactone. beta-L-Fucopyranose + NADP+ <=> L-Fucono-1,5-lactone + NADPH + H+ (R13105, EC 1.1.1.435). Catalysed by L-fucose dehydrogenase: NX02_10175.
- Acyl-[acyl-carrier protein] + Malonyl-[acyl-carrier protein] <=> 3-Oxoacyl-[acyl-carrier protein] + CO2 + Acyl-carrier protein (R02768, EC 2.3.1.179). Catalysed by 3-oxoacyl-[acyl-carrier-protein] synthase II: NX02_11590.
- 1,3,4,6-Tetrachloro-1,4-cyclohexadiene + H2O <=> 2,4,5-Trichloro-2,5-cyclohexadiene-1-ol + Hydrochloric acid (R05369, EC 3.8.1.5). Catalysed by haloalkane dehalogenase: NX02_14860.
- 2,4,5-Trichloro-2,5-cyclohexadiene-1-ol + H2O <=> 2,5-Dichloro-2,5-cyclohexadiene-1,4-diol + Hydrochloric acid (R05370, EC 3.8.1.5). Catalysed by haloalkane dehalogenase: NX02_14860.
- Magnesium protoporphyrin monomethyl ester + S-Adenosyl-L-methionine + H2O <=> 13(1)-Hydroxy-magnesium-protoporphyrin IX 13-monomethyl ester + 5'-Deoxyadenosine + L-Methionine (R06268, EC 1.21.98.3). Catalysed by anaerobic magnesium-protoporphyrin IX monomethyl ester cyclase: NX02_24480.
- 13(1)-Hydroxy-magnesium-protoporphyrin IX 13-monomethyl ester + S-Adenosyl-L-methionine <=> 13(1)-Oxo-magnesium-protoporphyrin IX 13-monomethyl ester + 5'-Deoxyadenosine + L-Methionine (R06269, EC 1.21.98.3). Catalysed by anaerobic magnesium-protoporphyrin IX monomethyl ester cyclase: NX02_24480.
- 13(1)-Oxo-magnesium-protoporphyrin IX 13-monomethyl ester + S-Adenosyl-L-methionine <=> Divinylprotochlorophyllide + 5'-Deoxyadenosine + L-Methionine (R06270, EC 1.21.98.3). Catalysed by anaerobic magnesium-protoporphyrin IX monomethyl ester cyclase: NX02_24480.

Other genes on the map
- NX02_00405: ubiquinol-cytochrome [K00411; EC 7.1.1.8]
- NX02_00410: cytochrome [K00412]
- NX02_00415: cytochrome [K00413]
- NX02_12615: membrane protein [K00424; EC 7.1.1.7]
- NX02_14810: steroid delta-isomerase [K01822; EC 5.3.3.1]
- NX02_00310: F0F1 ATP synthase subunit [K02108]
- NX02_00320: hypothetical protein [K02109]
- NX02_00325: hypothetical protein [K02109]
- NX02_00315: F0F1 ATP synthase subunit [K02110]
- NX02_08940: F0F1 ATP synthase subunit alpha [K02111; EC 7.1.2.2, 7.2.2.1]
- NX02_08930: F0F1 ATP synthase subunit beta [K02112; EC 7.1.2.2, 7.2.2.1]
- NX02_08945: hypothetical protein [K02113]
- atpC (NX02_08925): F0F1 ATP synthase subunit epsilon [K02114]
- NX02_08935: F0F1 ATP synthase subunit gamma [K02115]
- NX02_27390: hypothetical protein [K02258]
- NX02_27375: cytochrome [K02274; EC 7.1.1.9]
- NX02_02045: hypothetical protein [K02275; EC 7.1.1.9]
- NX02_15090: hypothetical protein [K02275; EC 7.1.1.9]
- NX02_27370: hypothetical protein [K02275; EC 7.1.1.9]
- NX02_27395: cytochrome B562 [K02276; EC 7.1.1.9]
- NX02_28400: cytochrome O ubiquinol oxidase [K02299]
- NX02_28405: hypothetical protein [K02300]
- NX02_00710: hypothetical protein [K03587; EC 3.4.16.4]
- NX02_04985: hypothetical protein [K03814; EC 2.4.99.28]
- NX02_17555: hypothetical protein [K03862; EC 1.14.13.82]
- NX02_05190: pyridine nucleotide-disulfide oxidoreductase [K03885; EC 1.6.5.9]
- NX02_05610: hypothetical protein [K05366; EC 2.4.99.28, 3.4.16.4]
- NX02_22390: hypothetical protein [K05366; EC 2.4.99.28, 3.4.16.4]
- NX02_25500: hypothetical protein [K05366; EC 2.4.99.28, 3.4.16.4]
- NX02_27335: hypothetical protein [K05367; EC 2.4.99.28]
- NX02_05495: hypothetical protein [K05515; EC 3.4.16.4]
- NX02_11750: hypothetical protein [K07258; EC 3.4.16.4]
- NX02_03600: hypothetical protein [K08738]
- NX02_03755: hypothetical protein [K08738]
- NX02_13230: hypothetical protein [K08738]
- NX02_15480: hypothetical protein [K08738]
- NX02_18290: hypothetical protein [K08738]
- NX02_24600: hypothetical protein [K08738]
- NX02_02040: hypothetical protein [K15408; EC 7.1.1.9]
- NX02_15095: cytochrome B561 [K15408; EC 7.1.1.9]
- NX02_27570: hypothetical protein [K28561; EC 1.-.-.-]
- NX02_15195: hypothetical protein [K29028; EC 5.1.3.29]

Modules complete in this genome
- Valine/isoleucine biosynthesis, pyruvate => valine / 2-oxobutanoate => isoleucine (M00019)
- Serine biosynthesis, glycerate-3P => serine (M00020)
- Cysteine biosynthesis, serine => cysteine (M00021)
- Shikimate pathway, phosphoenolpyruvate + erythrose-4P => chorismate (M00022)
- Tryptophan biosynthesis, chorismate => tryptophan (M00023)
- Tetrahydrofolate biosynthesis, GTP => THF (M00126)
- Histidine biosynthesis, PRPP => histidine (M00026)
- Ornithine biosynthesis, glutamate => ornithine (M00028)
- De novo purine biosynthesis, PRPP + glutamine => IMP (M00048)
- Adenine ribonucleotide biosynthesis, IMP => ADP,ATP (M00049)
- Guanine ribonucleotide biosynthesis, IMP => GDP,GTP (M00050)
- Pyrimidine ribonucleotide biosynthesis, UMP => UDP/UTP,CDP/CTP (M00052)
- Deoxyribonucleotide biosynthesis, ADP/GDP/CDP/UDP => dATP/dGTP/dCTP/dUTP (M00053)
- beta-Oxidation, acyl-CoA synthesis (M00086)
- Glucuronate degradation, glucuronate => pyruvate + glyceraldehyde-3P (M00061)
- Cytochrome bd ubiquinol oxidase (M00153)
- Histidine degradation, histidine => N-formiminoglutamate => glutamate (M00045)
- NADH:quinone oxidoreductase, prokaryotes (M00144)
- Succinate dehydrogenase, prokaryotes (M00149)
- Citrate cycle, first carbon oxidation, oxaloacetate => 2-oxoglutarate (M00010)
- Citrate cycle, second carbon oxidation, 2-oxoglutarate => oxaloacetate (M00011)
- Glyoxylate cycle (M00012)
- Glycolysis, core module involving three-carbon compounds (M00002)
- Gluconeogenesis, oxaloacetate => fructose-6P (M00003)
- Pentose phosphate pathway (Pentose phosphate cycle) (M00004)
- PRPP biosynthesis, ribose-5P => PRPP (M00005)
- Pentose phosphate pathway, oxidative phase, glucose-6P => ribulose-5P (M00006)
- Glycolysis (Embden-Meyerhof pathway), glucose => pyruvate (M00001)
- NAD biosynthesis, aspartate => quinolinate => NAD (M00115)
- Glutathione biosynthesis, glutamate => glutathione (M00118)
- Pentose phosphate pathway, non-oxidative phase, fructose-6P => ribose-5P (M00007)
- Entner-Doudoroff pathway, glucose-6P => glyceraldehyde-3P + pyruvate (M00008)
- Citrate cycle (TCA cycle, Krebs cycle) (M00009)
- Proline biosynthesis, glutamate => proline (M00015)
- Lysine biosynthesis, succinyl-DAP pathway, aspartate => lysine (M00016)
- Threonine biosynthesis, aspartate => homoserine => threonine (M00018)
- Coenzyme A biosynthesis, pantothenate => CoA (M00120)
- Biotin biosynthesis, pimeloyl-ACP/CoA => biotin (M00123)
- Lycopene biosynthesis, geranylgeranyl-PP => lycopene (M00097)
- Propanoyl-CoA metabolism, propanoyl-CoA => succinyl-CoA (M00741)
- Assimilatory sulfate reduction, sulfate => H2S (M00176)
- Carbazole degradation, carbazole => 2-oxopent-4-enoate + anthranilate (M00544)
- Cytochrome bc1 complex respiratory unit (M00151)
- Cytochrome c oxidase, prokaryotes (M00155)
- UDP-Glc biosynthesis, Glc => UDP-Glc (M00549)
- Galactonate degradation, De Ley-Doudoroff pathway, galactonate => glycerate-3P (M00552)
- Glycine cleavage system (M00621)
- Cytochrome o ubiquinol oxidase (M00417)
- Assimilatory nitrate reduction, nitrate => ammonia (M00531)
- Trehalose biosynthesis, D-glucose-1P => trehalose (M00565)
- Isoleucine biosynthesis, threonine => 2-oxobutanoate => isoleucine (M00570)
- F-type ATPase, prokaryotes and chloroplasts (M00157)
- Phosphate acetyltransferase-acetate kinase pathway, acetyl-CoA => acetate (M00579)
- Leucine biosynthesis, 2-oxoisovalerate => 2-oxoisocaproate (M00432)
- Fatty acid biosynthesis, initiation (M00082)
- Fatty acid biosynthesis, elongation (M00083)
- CAM (Crassulacean acid metabolism), dark (M00168)
- Pyruvate oxidation, pyruvate => acetyl-CoA (M00307)
- beta-Oxidation (M00087)
- Phosphatidylcholine (PC) biosynthesis, PE => PC (M00091)
- Phosphatidylethanolamine (PE) biosynthesis, PA => PS => PE (M00093)
- CAM (Crassulacean acid metabolism), light (M00169)
- Arginine biosynthesis, ornithine => arginine (M00844)
- dTDP-L-Rha biosynthesis, Glc-1P => dTDP-L-Rha (M00793)
- Glycogen biosynthesis, glucose-1P => glycogen/starch (M00854)
- Lipoic acid biosynthesis, plants and bacteria, octanoyl-ACP => dihydrolipoyl-E2/H (M00881)
- Molybdenum cofactor biosynthesis, GTP => molybdenum cofactor (M00880)
- Pyrimidine deoxyribonucleotide biosynthesis, UDP => dTTP (M00938)
- Proline degradation, proline => glutamate (M00970)
- UDP-GlcNAc biosynthesis, prokaryotes, Fru-6P => UDP-GlcNAc (M00909)
- UDP-MurNAc biosynthesis, Fru-6P => UDP-MurNAc (M00995)
- PreQ1 biosynthesis, GTP => 7-Aminomethyl-7-deazaguanine (M00988)
- Spirilloxanthin biosynthesis, bacteria, lycopene => spirilloxanthin (M01039)
- UDP-GlcA/GalA biosynthesis, UDP-Glc => UDP-GlcA => UDP-GalA (M00999)
- Zeaxanthin biosynthesis, lycopene => beta-carotene => zeaxanthin (M01045)
- GDP-Man biosynthesis, Fru-6P => GDP-Man (M01000)

Related pathways
- Glycolysis / Gluconeogenesis; Citrate cycle (TCA cycle); Pentose phosphate pathway; Pentose and glucuronate interconversions; Fructose and mannose metabolism; Galactose metabolism; Ascorbate and aldarate metabolism; Fatty acid biosynthesis; Fatty acid elongation; Fatty acid degradation; Steroid biosynthesis; Ubiquinone and other terpenoid-quinone biosynthesis; Oxidative phosphorylation; Arginine biosynthesis; Purine metabolism; Pyrimidine metabolism; Alanine, aspartate and glutamate metabolism; Glycine, serine and threonine metabolism; Monobactam biosynthesis; Cysteine and methionine metabolism; Valine, leucine and isoleucine degradation; Valine, leucine and isoleucine biosynthesis; Lysine biosynthesis; Lysine degradation; Arginine and proline metabolism; Carbapenem biosynthesis; Histidine metabolism; Tyrosine metabolism; Phenylalanine metabolism; Chlorocyclohexane and chlorobenzene degradation; Benzoate degradation; Fluorobenzoate degradation; Tryptophan metabolism; Phenylalanine, tyrosine and tryptophan biosynthesis; Novobiocin biosynthesis; beta-Alanine metabolism; Taurine and hypotaurine metabolism; Selenocompound metabolism; Cyanoamino acid metabolism; D-Amino acid metabolism; Glutathione metabolism; Starch and sucrose metabolism; Other glycan degradation; Other types of O-glycan biosynthesis; Mannose type O-glycan biosynthesis; Amino sugar and nucleotide sugar metabolism; Streptomycin biosynthesis; Polyketide sugar unit biosynthesis; Acarbose and validamycin biosynthesis; Lipopolysaccharide biosynthesis; O-Antigen nucleotide sugar biosynthesis; Exopolysaccharide biosynthesis; Peptidoglycan biosynthesis; Teichoic acid biosynthesis; Glycerolipid metabolism; Inositol phosphate metabolism; Glycerophospholipid metabolism; Ether lipid metabolism; alpha-Linolenic acid metabolism; Sphingolipid metabolism; Pyruvate metabolism; Dioxin degradation; Xylene degradation; Toluene degradation; Polycyclic aromatic hydrocarbon degradation; Chloroalkane and chloroalkene degradation; Naphthalene degradation; Aminobenzoate degradation; Glyoxylate and dicarboxylate metabolism; Nitrotoluene degradation; Propanoate metabolism; Styrene degradation; Butanoate metabolism; C5-Branched dibasic acid metabolism; One carbon pool by folate; Methane metabolism; Carbon fixation by Calvin cycle; Other carbon fixation pathways; Thiamine metabolism; Riboflavin metabolism; Vitamin B6 metabolism; Nicotinate and nicotinamide metabolism; Pantothenate and CoA biosynthesis; Biotin metabolism; Lipoic acid metabolism; Folate biosynthesis; Atrazine degradation; Porphyrin metabolism; Terpenoid backbone biosynthesis; Limonene degradation; Carotenoid biosynthesis; Pinene, camphor and geraniol degradation; Nitrogen metabolism; Sulfur metabolism; Caprolactam degradation; Degradation of flavonoids; Steroid degradation; Biosynthesis of various alkaloids; Biosynthesis of various plant secondary metabolites; Biosynthesis of unsaturated fatty acids
